Drug metabolism - cytochrome P450 in Bacteroides fragilis
Subsystem of 817.86 (emmamglass/PATHGENN), a genome-scale metabolic model of Bacteroides fragilis. It holds 4 reactions and 2 genes.
The model file names no subsystems; reactions are grouped by the subsystem or pathway that their identifiers have in BiGG, VMH, KEGG or MetaCyc, so a group may be only a fragment of its pathway.
Identifiers like bfr:BF1290 are KEGG genes, often of other species, which seem to stand in for this genome's matching genes.

1. 2-phenyl-1,3-propanediol monocarbamate:NAD+ oxidoreductase (rxn11834_c), EC 1.1.1.1
   2-Phenyl-1,3-propanediol monocarbamate + NAD ⇌ 3-Carbamoyl-2-phenylpropionaldehyde + NADH + H+  (cytosol)
   Genes: bfr:BF1290

2. 4-hydroxy-5-phenyltetrahydro-1,3-oxazin-2-one:NAD+ oxidoreductase (rxn11838_c), EC 1.1.1.1
   4-Hydroxy-5-phenyltetrahydro-1,3-oxazin-2-one + NAD → 5-Phenyl-1,3-oxazinane-2,4-dione + NADH + H+  (cytosol)
   Genes: bfr:BF1290

3. alcophosphamide:NAD+ oxidoreductase (rxn11809_c), EC 1.1.1.1
   Aldophosphamide + NADH + H+ ⇌ Alcophosphamide + NAD  (cytosol)
   Genes: bfr:BF1290

4. 4-Glutathionyl Cyclophosphamide Hydrolase (rxn11808_c), EC 2.5.1.18
   GSH + Aldophosphamide ⇌ 4-Glutathionyl cyclophosphamide + H2O  (cytosol)
   Genes: mrm:A7982_02346

Genes: bfr:BF1290, mrm:A7982_02346